Thiamine metabolism - Limosilactobacillus reuteri subsp. reuteri JCM 1112
KEGG pathway lrf00730
Organism: Limosilactobacillus reuteri subsp. reuteri JCM 1112 (Prokaryotes > Bacteria > Bacilli > Limosilactobacillus)
Genes are placed on KEGG's reference pathway by orthology. The organism may not use every step.
Class: Metabolism > Metabolism of cofactors and vitamins

Thiamine salvage pathway, HMP/HET => TMP (module M00899, complete in this genome):
1. 5-(2-Hydroxyethyl)-4-methylthiazole => 4-Methyl-5-(2-phosphooxyethyl)thiazole. ATP + 5-(2-Hydroxyethyl)-4-methylthiazole <=> ADP + 4-Methyl-5-(2-phosphooxyethyl)thiazole (R04448, EC 2.7.1.50). Catalysed by hydroxyethylthiazole kinase: LAR_0968.
2. New starting compound: 4-Amino-5-hydroxymethyl-2-methylpyrimidine => 4-Amino-2-methyl-5-(phosphooxymethyl)pyrimidine. ATP + 4-Amino-5-hydroxymethyl-2-methylpyrimidine <=> ADP + 4-Amino-2-methyl-5-(phosphooxymethyl)pyrimidine (R03471, EC 2.7.1.49). Catalysed by hydroxymethylpyrimidine/phosphomethylpyrimidine kinase: LAR_0969, LAR_1205.
3. 4-Amino-2-methyl-5-(phosphooxymethyl)pyrimidine => 4-Amino-5-hydroxymethyl-2-methylpyrimidine diphosphate. ATP + 4-Amino-2-methyl-5-(phosphooxymethyl)pyrimidine <=> ADP + 4-Amino-5-hydroxymethyl-2-methylpyrimidine diphosphate (R04509, EC 2.7.4.7). Catalysed by hydroxymethylpyrimidine/phosphomethylpyrimidine kinase: LAR_0969, LAR_1205.
4. 4-Amino-5-hydroxymethyl-2-methylpyrimidine diphosphate + 4-Methyl-5-(2-phosphooxyethyl)thiazole => Thiamin monophosphate. 4-Amino-5-hydroxymethyl-2-methylpyrimidine diphosphate + 4-Methyl-5-(2-phosphooxyethyl)thiazole <=> Diphosphate + Thiamin monophosphate (R03223, EC 2.5.1.3). Catalysed by thiamine-phosphate pyrophosphorylase: LAR_0970.

Further reactions:
* Adenylyl-[sulfur-carrier protein] => Thiocarboxy-[sulfur-carrier protein]. [Enzyme]-S-sulfanylcysteine + Adenylyl-[sulfur-carrier protein] + Reduced acceptor <=> AMP + Thiocarboxy-[sulfur-carrier protein] + [Enzyme]-cysteine + Acceptor (R07461, EC 2.8.1.4). Catalysed by tRNA uracil 4-sulfurtransferase: LAR_0489.
* 4-Amino-5-hydroxymethyl-2-methylpyrimidine diphosphate + 2-(2-Carboxy-4-methylthiazol-5-yl)ethyl phosphate => Thiamin monophosphate. 4-Amino-5-hydroxymethyl-2-methylpyrimidine diphosphate + 2-(2-Carboxy-4-methylthiazol-5-yl)ethyl phosphate <=> Thiamin monophosphate + Diphosphate + CO2 (R10712, EC 2.5.1.3). Catalysed by thiamine-phosphate pyrophosphorylase: LAR_0970.
* Thiamin monophosphate => Thiamine. Thiamin monophosphate + H2O <=> Thiamine + Orthophosphate (R02135, EC 3.1.3.100). Catalysed by ribosome biogenesis GTPase / thiamine phosphate phosphatase: LAR_1101.
* Thiamine => Thiamin diphosphate. ATP + Thiamine <=> AMP + Thiamin diphosphate (R00619, EC 2.7.6.2). Catalysed by thiamine pyrophosphokinase: LAR_1099.
* Thiamin diphosphate => Thiamin monophosphate. Thiamin diphosphate + H2O <=> Thiamin monophosphate + Orthophosphate (R00615, EC 3.6.1.-). Catalysed by ribosome biogenesis GTPase / thiamine phosphate phosphatase: LAR_1101.
* Thiamin diphosphate => Thiamin triphosphate. Thiamin diphosphate + ADP <=> Thiamin triphosphate + AMP (R11319, EC 2.7.4.3). Catalysed by adenylate kinase: LAR_1373.
* D-Glyceraldehyde 3-phosphate + Pyruvate => 1-Deoxy-D-xylulose 5-phosphate. Pyruvate + D-Glyceraldehyde 3-phosphate <=> 1-Deoxy-D-xylulose 5-phosphate + CO2 (R05636, EC 2.2.1.7). Catalysed by 1-deoxy-D-xylulose-5-phosphate synthase: LAR_0902.
* [Enzyme]-cysteine + L-Cysteine => [Enzyme]-S-sulfanylcysteine. [Enzyme]-cysteine + L-Cysteine <=> [Enzyme]-S-sulfanylcysteine + L-Alanine (R07460, EC 2.8.1.7). Catalysed by cysteine desulfurase: LAR_0583, LAR_0488.

Modules complete in this genome:
* Thiamine salvage pathway, HMP/HET => TMP (M00899)
